One subsystem of Generated by homology with MetaCyc database (JunGeng/Microbiota-D3), a genome-scale metabolic model of an organism or community that the file does not name: 12 reactions and 16 genes.

1. L-lactate dehydrogenase, EC 1.1.1.27
   (S)-lactate + NAD+ <-> NADH + H+ + pyruvate  (system)
   Genes: WP_011375299.1 or WP_056948890.1

2. glucokinase;alpha-D-glucopyranose 6-kinase;ATP:D-glucose 6-phosphotransferase;hexokinase, EC 2.7.1.1, 2.7.1.2
   ATP + D-Glucose -> ADP + D-glucose-6-phosphate + H+  (system)
   Genes: WP_011375335.1 or WP_016265395.1 or WP_076632452.1

3. phosphohexose isomerase;phosphoglucose isomerase;glucose-6-phosphate isomerase;Glucose-6-phosphate isomerase;glucose 6-phosphate isomerase, EC 5.3.1.9
   D-glucose-6-phosphate <-> beta-D-fructofuranose 6-phosphate  (system)
   Genes: WP_056948732.1

4. fructose-6-phosphate phosphoketolase;D-fructose 6-phosphate phosphoketolase;D-fructose-6-phosphate D-erythrose-4-phosphate-lyase (adding phosphate acetyl-phosphate-forming), EC 4.1.2.22
   beta-D-fructofuranose 6-phosphate + phosphate -> acetyl phosphate + D-erythrose 4-phosphate + H2O  (system)
   Genes: WP_056947347.1

5. acetate kinase, EC 2.7.2.1
   acetate + ATP <-> acetyl phosphate + ADP  (system)
   Genes: WP_011374993.1 or WP_056947516.1 or WP_076632445.1

6. enolase;phosphoglycerate enolase;phosphopyruvate hydratase, EC 4.2.1.11
   2-phospho-D-glycerate <-> phosphoenolpyruvate + H2O  (system)
   Genes: WP_011374316.1

7. pyruvate kinase, EC 2.7.1.40
   ADP + phosphoenolpyruvate + H+ -> ATP + pyruvate  (system)
   Genes: WP_011374734.1

8. ribose-5-phosphate isomerase;ribose-5-phosphate isomerase A;ribose 5-phosphate isomerase, EC 5.3.1.6
   ribose-5-phosphate <-> D-ribulose 5-phosphate  (system)
   Genes: WP_011375375.1

9. ribulose-phosphate 3-epimerase;ribulose phosphate 3-epimerase;pentose-5-phosphate 3-epimerase, EC 5.1.3.1
   D-ribulose 5-phosphate <-> D-xylulose 5-phosphate  (system)
   Genes: WP_011374403.1

10. xylulose-5-phosphate phosphoketolase;D-xylulose-5-phosphate D-glyceraldehyde-3-phosphate-lyase (adding phosphate acetyl-phosphate-forming);D-xylulose 5-phosphate phosphoketolase, EC 4.1.2.9
   phosphate + D-xylulose 5-phosphate -> acetyl phosphate + D-glyceraldehyde 3-phosphate + H2O  (system)
   Genes: WP_056947347.1

11. glyceraldehyde-3-phosphate dehydrogenase;NAD-dependent glyceraldehyde-3-phosphate dehydrogenase;NAD+-dependent glyceraldehyde-3-phosphate dehydrogenase;glyceraldehyde 3-phosphate dehydrogenase, EC 1.2.1.12
   D-glyceraldehyde 3-phosphate + NAD+ + phosphate <-> 3-phospho-D-glyceroyl-phosphate + NADH + H+  (system)
   Genes: WP_011374313.1

12. phosphoglycerate kinase;3-phosphoglycerate kinase, EC 2.7.2.3
   ATP + 3-phospho-D-glycerate <-> ADP + 3-phospho-D-glyceroyl-phosphate  (system)
   Genes: WP_011374314.1

Genes: WP_011375299.1, WP_056948890.1, WP_011375335.1, WP_016265395.1, WP_076632452.1, WP_011374313.1, WP_056947347.1, WP_011374993.1, WP_056947516.1, WP_076632445.1, WP_011374316.1, WP_011374403.1, WP_011375375.1, WP_011374314.1, WP_056948732.1, WP_011374734.1

Subsystem: Bifidobacterium shunt